One subsystem of Lactobacillus plantarum strain LPL-1 (Tjmoutinho/Lactobacillus), a genome-scale metabolic model of Lactiplantibacillus plantarum: 8 reactions and 13 genes.
The model file names no subsystems; reactions are grouped by the subsystem or pathway that their identifiers have in BiGG, VMH, KEGG or MetaCyc, so a group may be only a fragment of its pathway.

1. (S)-2-Methyl-3-oxopropanoyl-CoA:pyruvate carboxyltransferase, EC 2.1.3.1
   Pyruvate + D-methylmalonyl-CoA ⇌ Oxaloacetate + Propionyl-CoA  (cytosol)
   Genes: 1590_._482_._peg_._765

2. Malonyl-CoA:pyruvate carboxytransferase, EC 2.1.3.1
   Pyruvate + Malonyl-CoA ⇌ Acetyl-CoA + Oxaloacetate  (cytosol)
   Genes: 1590_._482_._peg_._765

3. propanoyl-CoA:formate C-propanoyltransferase, EC 2.3.1.-, 2.3.1.54
   CoA + 2-Oxobutyrate ⇌ Formate + Propionyl-CoA  (cytosol)
   Genes: 1590_._482_._peg_._231

4. propanoyl-CoA:phosphate propanoyltransferase, EC 2.3.1.-, 2.3.1.222, 2.3.1.8
   Phosphate + Propionyl-CoA ⇌ CoA + Propionyl phosphate  (cytosol)
   Genes: 1590_._482_._peg_._2416

5. ATP:propanoate phosphotransferase, EC 2.7.2.1, 2.7.2.15
   ATP + Propionate ⇌ ADP + Propionyl phosphate  (cytosol)
   Genes: 1590_._482_._peg_._1137 or 1590_._482_._peg_._2838 or 1590_._482_._peg_._2928

6. 3-oxopropanoate:NADP+ oxidoreductase (CoA-malonylating), EC 1.2.1.-, 1.2.1.18, 1.2.1.75
   NADP + CoA + 3-Oxopropanoate ⇌ NADPH + H+ + Malonyl-CoA  (cytosol)
   Genes: 1590_._482_._peg_._866

7. Propane-1,3-diol:NAD+ 1-oxidoreductase, EC 1.1.1.1, 1.1.1.202
   NADH + H+ + Propanal ⇌ NAD + Optal  (cytosol)
   Genes: 1590_._482_._peg_._463

8. 2-Hydroxybutyrate:NAD+ oxidoreductase, EC 1.1.1.27
   NAD + 2-Hydroxybutyrate ⇌ NADH + H+ + 2-Oxobutyrate  (cytosol)
   Genes: 1590_._482_._peg_._1038 or 1590_._482_._peg_._1979 or 1590_._482_._peg_._2138 or 1590_._482_._peg_._2655 or 1590_._482_._peg_._2796

Genes: 1590_._482_._peg_._765, 1590_._482_._peg_._231, 1590_._482_._peg_._866, 1590_._482_._peg_._2416, 1590_._482_._peg_._1137, 1590_._482_._peg_._2838, 1590_._482_._peg_._2928, 1590_._482_._peg_._463, 1590_._482_._peg_._1038, 1590_._482_._peg_._1979, 1590_._482_._peg_._2138, 1590_._482_._peg_._2655, 1590_._482_._peg_._2796

Subsystem: Propanoate metabolism